One subsystem of 180311.0 (lanl/friendlyNets), a genome-scale metabolic model of Hespellia stercorisuis: 11 reactions and 7 genes.
The model file names no subsystems; reactions are grouped by the subsystem or pathway that their identifiers have in BiGG, VMH, KEGG or MetaCyc, so a group may be only a fragment of its pathway.

1. L-Tyrosine:2-oxoglutarate aminotransferase, EC 2.6.1.1, 2.6.1.5, 2.6.1.57
   2-Oxoglutarate + L-Tyrosine <=> L-Glutamate + p-hydroxyphenylpyruvate  (cytosol)
   Genes: SHJ26408.1 or SHJ26435.1 or SHJ26435.1 or SHK85727.1 or SHJ26435.1 or SHK72328.1 or SHJ40841.1 or SHJ56488.1 or SHK64462.1

2. chorismate pyruvate-lyase (4-hydroxybenzoate-forming), EC 4.1.3.40
   Chorismate => 4-Hydroxybenzoate + Pyruvate  (cytosol)

3. all-trans-octaprenyl-diphosphate:4-hydroxybenzoate 3-octaprenyltransferase, EC 2.5.1.-, 2.5.1.39
   4-Hydroxybenzoate + Farnesylfarnesylgeraniol => 3-Octaprenyl-4-hydroxybenzoate + PPi + H+  (cytosol)

4. Chorismate hydroxymutase, EC 5.4.4.2, 5.4.99.6
   Chorismate => Isochorismate  (cytosol)

5. 2-succinyl-5-enolpyruvyl-6-hydroxy-3-cyclohexene-1-carboxylate synthase, EC 2.2.1.9
   2-Oxoglutarate + H+ + Isochorismate => CO2 + 2-Succinyl-5-enolpyruvyl-6-hydroxy-3-cyclohexene-1-carboxylate  (cytosol)

6. 2-succinyl-6-hydroxy-2,4-cyclohexadiene-1-carboxylate synthase, EC 4.2.99.20
   2-Succinyl-5-enolpyruvyl-6-hydroxy-3-cyclohexene-1-carboxylate => SHCHC + Pyruvate  (cytosol)

7. (1R,6R)-6-hydroxy-2-succinylcyclohexa-2,4-diene-1-carboxylate hydrolyase (2-succinylbenzoate-forming), EC 4.2.1.113
   SHCHC => H2O + Succinylbenzoate  (cytosol)

8. O-Succinylbenzoate:CoA ligase (AMP-forming), EC 6.2.1.26
   Succinylbenzoate + ATP + CoA => PPi + AMP + H+ + Succinylbenzoyl-CoA  (cytosol)

9. rxn03396, EC 1.14.13.-
   2-Octaprenyl-6-methoxyphenol + NADPH + O2 => H2O + NADP + H+ + 2-Octaprenyl-6-methoxy-1,4-benzoquinone  (cytosol)

10. rxn03397_c0, EC 2.1.1.201
   2-Octaprenyl-6-methoxy-1,4-benzoquinone + S-Adenosyl-L-methionine => 2-Octaprenyl-3-methyl-6-methoxy-1,4-benzoquinone + S-Adenosyl-homocysteine + H+  (cytosol)

11. 2-Octaprenyl-3-methyl-6-methoxy-1,4-benzoquinone ,NADPH2:oxygen oxidoreductase, EC 1.14.13.-
   NADPH + O2 + H+ + 2-Octaprenyl-3-methyl-6-methoxy-1,4-benzoquinone => 2-Octaprenyl-3-methyl-5-hydroxy-6-methoxy-1,4-benzoquinone + H2O + NADP  (cytosol)

Subsystem: Ubiquinone and other terpenoid-quinone biosynthesis